MetaCyc:5-aminoimidazole ribonucleotide biosynthesis I in an organism or community that the file does not name
Subsystem of Model Exported from COBRA Toolbox (emilpaulitz/PCM), a genome-scale metabolic model of an organism or community that the file does not name. It holds 4 reactions.

reaction | equation | compartment | EC | gene rule | PMID
PRAM_GAR lygase | Adenosine 5-triphosphate + Glycine + 5-phospho-beta-D-ribosylaminium -> Adenosine 5-diphosphate + Orthophosphate + H+, proton + 5-phosphoribosylglycineamide | chloroplast | 6.3.4.13 | - | -
5-phosphoribosylamine:diphosphate phospho-alpha-D-ribosyltransferase (glutamate-amidating) | Diphosphate, Pyrophosphate + Glutamate + 5-phospho-beta-D-ribosylaminium <-> H2O, water + Glutamine + 5-Phosphoribosyl 1-pyrophosphate | chloroplast | 2.4.2.14 | - | -
FGAM_L-glutamate amido-ligase | H2O, water + Adenosine 5-triphosphate + Glutamine + 5-phosphoribosyl-formylglycinamide -> Adenosine 5-diphosphate + Orthophosphate + Glutamate + H+, proton + 5-phosphoribosyl-N-formyl glycineamidine | chloroplast | 6.3.5.3 | - | -
2-Formamido-5-phospo-ribosyl acetamide cyclo-ligase | Adenosine 5-triphosphate + 5-phosphoribosyl-N-formyl glycineamidine -> Adenosine 5-diphosphate + Orthophosphate + H+, proton + 5-Aminoimidazole ribonucleotide | chloroplast | 6.3.3.1 | - | -